Halomonas_elongata_DL7_SEED_model (elenagasl/regolith-fertilization-models): Anthocyanin biosynthesis
Organism: Halomonas elongata
6 reactions and 1 gene.
The model file names no subsystems; reactions are grouped by the subsystem or pathway that their identifiers have in BiGG, VMH, KEGG or MetaCyc, so a group may be only a fragment of its pathway.

reaction | equation | compartment | EC | gene rule | PMID
rxn07670_c0: hydroxycinnamoyl CoA anthocyanidin 3 5 diglucoside 5 O glucoside 6 O hydroxycinnamoyltransferase | 4-Coumaroyl-CoA + Pelargonin ⇌ CoA + Pelargonidin 3-O-beta-D-glucoside 5-O-(6-coumaroyl-beta-D-glucoside) | cytosol_0 | 2.3.1.153 | fig|2746.29.peg.3825 | -
rxn07721_c0: hydroxycinnamoyl CoA anthocyanidin 3 5 diglucoside 5 O glucoside 6 O hydroxycinnamoyltransferase | Caffeoyl-CoA + Cyanin ⇌ CoA + Cyanidin 3-glucoside 5-caffeoylglucoside | cytosol_0 | 2.3.1.153 | fig|2746.29.peg.3825 | -
rxn07734_c0: hydroxycinnamoyl CoA anthocyanidin 3 5 diglucoside 5 O glucoside 6 O hydroxycinnamoyltransferase | Caffeoyl-CoA + Delphin ⇌ CoA + Delphinidin 3-glucoside 5-caffoyl-glucoside | cytosol_0 | 2.3.1.153 | fig|2746.29.peg.3825 | -
rxn07673_c0: hydroxycinnamoyl CoA anthocyanidin 3 5 diglucoside 5 O glucoside 6 O hydroxycinnamoyltransferase | 4-Coumaroyl-CoA + Delphin ⇌ CoA + Delphinidin 3-O-beta-D-glucoside 5-O-(6-coumaroyl-beta-D-glucoside) | cytosol_0 | 2.3.1.153 | fig|2746.29.peg.3825 | -
rxn07720_c0: hydroxycinnamoyl CoA anthocyanidin 3 5 diglucoside 5 O glucoside 6 O hydroxycinnamoyltransferase | Caffeoyl-CoA + Pelargonin ⇌ CoA + Pelargonidin 3-glucoside 5-caffeoylglucoside | cytosol_0 | 2.3.1.153 | fig|2746.29.peg.3825 | -
rxn07672_c0: hydroxycinnamoyl CoA anthocyanidin 3 5 diglucoside 5 O glucoside 6 O hydroxycinnamoyltransferase | 4-Coumaroyl-CoA + Cyanin ⇌ CoA + Cyanidin 3-O-beta-D-glucoside 5-O-(6-coumaroyl-beta-D-glucoside) | cytosol_0 | 2.3.1.153 | fig|2746.29.peg.3825 | -